Methionine Metabolism in an organism or community that the file does not name
Subsystem of 170 (SBRG/bigg_models), a genome-scale metabolic model of an organism or community that the file does not name. It holds 16 reactions and 14 genes.

1. Homoserine O-succinyltransferase (HSST), EC 2.3.1.46
   Succinyl-CoA + L-Homoserine → Coenzyme A + O-Succinyl-L-homoserine  (cytosol)
   Genes: Y75_p3900

2. O-succinylhomoserine lyase (L-cysteine) (SHSL1), EC 2.5.1.48
   O-Succinyl-L-homoserine + L-Cysteine → H+ + Succinate + L-Cystathionine  (cytosol)
   Genes: Y75_p3248

3. Cystathionine b-lyase (CYSTL), EC 4.4.1.8
   H2O + L-Cystathionine → Pyruvate + Ammonium + L-Homocysteine  (cytosol)
   Genes: Y75_p1598 or Y75_p2935

4. Homocysteine S-methyltransferase (HCYSMT), EC 2.1.1, 2.1.1.10
   S-Adenosyl-L-methionine + L-Homocysteine → H+ + S-Adenosyl-L-homocysteine + L-Methionine  (cytosol)
   Genes: Y75_p0252

5. S-adenosylhomocysteine nucleosidase (AHCYSNS), EC 3.2.2.9
   H2O + S-Adenosyl-L-homocysteine → Adenine + S-Ribosyl-L-homocysteine  (cytosol)
   Genes: Y75_p0156

6. S-ribosylhomocysteine cleavage enzyme (RHCCE), EC 4.4.1.21
   S-Ribosyl-L-homocysteine → 4,5-dihydroxy-2,3-pentanedione + L-Homocysteine  (cytosol)
   Genes: Y75_p2630

7. 4,5-dihydroxy-2,3-pentanedione cyclization (spontaneous) (DHPTDCs2)
   4,5-dihydroxy-2,3-pentanedione → (2R,4S)-2-methyl-2,4-dihydroxydihydrofuran-3-one  (cytosol)
   Genes: none (spontaneous)

8. (2R,4S)-2-methyl-2,3,3,4-tetrahydroxytetrahydrofuran synthesis (spontaneous) (MTHTHFSs)
   H2O + (2R,4S)-2-methyl-2,4-dihydroxydihydrofuran-3-one → (2R,4S)-2-methyl-2,3,3,4-tetrahydroxytetrahydrofuran  (cytosol)
   Genes: none (spontaneous)

9. 4,5-dihydroxy-2,3-pentanedione cyclization (spontaneous) (DHPTDCs)
   4,5-dihydroxy-2,3-pentanedione → H2O + 4-hydroxy-5-methyl-3-2H-furanone  (cytosol)
   Genes: none (spontaneous)

10. Homocysteine Methyltransferase (HCYSMT2), EC 2.1.1.10
   S-Methyl-L-methionine + L-Homocysteine → H+ + 2 L-Methionine  (cytosol)
   Genes: Y75_p0252

11. Methionine adenosyltransferase (METAT), EC 2.5.1.6
   H2O + ATP + L-Methionine → S-Adenosyl-L-methionine + Diphosphate + Phosphate  (cytosol)
   Genes: Y75_p2872

12. Methionine oxidation (spontaneous) (METOX1s)
   Hydrogen peroxide + L-Methionine → H2O + L-Methionine Sulfoxide  (cytosol)
   Genes: none (spontaneous)

13. L-methionine-S-oxide reductase (METSOXR1), EC 1.8.4.13, 1.8.4.14
   Reduced thioredoxin + L-Methionine Sulfoxide → Oxidized thioredoxin + L-Methionine + H2O  (cytosol)
   Genes: (Y75_p4105 and Y75_p2535) or (Y75_p4105 and Y75_p3394)

14. Methionine oxidation 2 (spontaneous) (METOX2s)
   L-Methionine + Hydrogen peroxide → H2O + L-methionine-R-sulfoxide  (cytosol)
   Genes: none (spontaneous)

15. L-methionine-R-sulfoxide reductase (METSOXR2), EC 1.8.4.14
   Reduced thioredoxin + L-methionine-R-sulfoxide → Oxidized thioredoxin + L-Methionine + H2O  (cytosol)
   Genes: (Y75_p1753 and Y75_p2535) or (Y75_p1753 and Y75_p3394)

16. Methionine synthase (METS), EC 2.1.1.13
   L-Homocysteine + 5-Methyltetrahydrofolate → H+ + 5,6,7,8-Tetrahydrofolate + L-Methionine  (cytosol)
   Genes: Y75_p3906 or Y75_p3349

Genes: Y75_p0156, Y75_p1598, Y75_p2935, Y75_p0252, Y75_p3900, Y75_p2872, Y75_p3906, Y75_p3349, Y75_p4105, Y75_p2535, Y75_p3394, Y75_p1753, Y75_p2630, Y75_p3248